Glycolysis / Gluconeogenesis in Sinorhizobium meliloti (strain SM11)
Subsystem of Path2Models BMID000000142306, a genome-scale metabolic model of Sinorhizobium meliloti (strain SM11). It holds 42 reactions and 51 genes.
The model assigns no subsystems; reactions are grouped by the KEGG pathway of their KEGG reaction, so a group may be only a fragment of its pathway. Arrows are two-way because the pipeline did not curate directions.

- D-fructofuranose 1,6-bisphosphate(4-) <-> D-glyceraldehyde 3-phosphate + glycerone phosphate in the intracellular. D-fructose-1,6-bisphosphate D-glyceraldehyde-3-phosphate-lyase (glycerone-phosphate-forming) (EC 4.1.2.13), encoded by SM11_chr2932 or SM11_pD0737 or SM11_pD1411.
- H(+) + NADH(2-) + 3-phosphonato-D-glyceroyl phosphate(4-) <-> D-glyceraldehyde 3-phosphate + NAD(+) + phosphate in the intracellular. D-glyceraldehyde-3-phosphate:NAD+ oxidoreductase (phosphorylating) (EC 1.2.1.12, 1.2.1.13, 1.2.1.59), encoded by SM11_chr2927.
- glycerone phosphate <-> D-glyceraldehyde 3-phosphate in the intracellular. D-glyceraldehyde-3-phosphate aldose-ketose-isomerase (EC 5.3.1.1), encoded by SM11_chr1033 or SM11_chr2130.
- H(+) + 3-phosphonato-D-glyceroyl phosphate(4-) + NADPH <-> NADP(+) + D-glyceraldehyde 3-phosphate + phosphate in the intracellular. D-glyceraldehyde-3-phosphate:NADP+ oxidoreductase (phosphorylating) (EC 1.2.1.13, 1.2.1.59), encoded by SM11_chr2927.
- H2O + NADP(+) + acetaldehyde <-> 2 H(+) + acetate + NADPH in the intracellular. Acetaldehyde:NADP+ oxidoreductase (EC 1.2.1.3, 1.2.1.4, 1.2.1.5), encoded by SM11_chr3413 or SM11_pC0618 or SM11_pD0414.
- H2O + acetaldehyde + NAD(+) <-> 2 H(+) + NADH(2-) + acetate in the intracellular. Acetaldehyde:NAD+ oxidoreductase (EC 1.17.1.4, 1.2.1.18, 1.2.1.19, 1.2.1.21, 1.2.1.22, 1.2.1.24, 1.2.1.28, 1.2.1.3, 1.2.1.31, 1.2.1.32, 1.2.1.36, 1.2.1.39, 1.2.1.41, 1.2.1.46, 1.2.1.47, 1.2.1.48, 1.2.1.5, 1.2.1.69, 1.2.1.8, 1.5.1.12), encoded by SM11_chr3413 or SM11_pC0618 or SM11_pD0414.
- diphosphate(3-) + AMP + acetyl-CoA(4-) <-> CoA + acetate + ATP in the intracellular. Acetate:CoA ligase (AMP-forming) (EC 6.2.1.1), encoded by SM11_chr2791 or SM11_chr3451.
- CoA + acetate + ATP <-> acetyl-CoA(4-) + ADP + phosphate in the intracellular. Acetate:CoA ligase (ADP-forming) (EC 6.2.1.13), encoded by SM11_chr2791 or SM11_chr3451.
- dihydrolipoylprotein + acetyl-CoA(4-) <-> CoA + [Dihydrolipoyllysine-residue acetyltransferase] S-acetyldihydrolipoyllysine in the intracellular. acetyl-CoA:enzyme N6-(dihydrolipoyl)lysine S-acetyltransferase (EC 2.3.1.12), encoded by SM11_chr2121 or SM11_chr2118 or SM11_chr2122 or SM11_chr2123 or SM11_chr3107 or SM11_chr3227.
- H(+) + [Dihydrolipoyllysine-residue acetyltransferase] S-acetyldihydrolipoyllysine + Thiamine diphosphate <-> 2-Hydroxyethyl-ThPP + Enzyme N6-(lipoyl)lysine in the intracellular. R03270 (EC 1.2.4.1), encoded by SM11_chr2122 or SM11_chr2123 or SM11_chr2118 or SM11_chr2121 or SM11_chr3107 or SM11_chr3227.
- H(+) + H(+) + pyruvate + Thiamine diphosphate <-> CO(2) + 2-Hydroxyethyl-ThPP in the intracellular. pyruvate:thiamin diphosphate acetaldehydetransferase (decarboxylating) (EC 1.2.4.1, 2.2.1.6, 4.1.1.1), encoded by SM11_chr2122 or SM11_chr2123 or SM11_chr0193 or SM11_chr1112 or SM11_chr1205 or SM11_chr1206 or SM11_pC0439 or SM11_chr2118 or SM11_chr2121 or SM11_chr3107 or SM11_chr3227.
- CO(2) + ADP + phosphoenolpyruvate <-> ATP + oxaloacetate in the intracellular. ATP:oxaloacetate carboxy-lyase (transphosphorylating;phosphoenolpyruvate-forming) (EC 4.1.1.49), encoded by SM11_chr3509.
- H(+) + oxaloacetate + GTP <-> CO(2) + GDP(2-) + phosphoenolpyruvate in the intracellular. GTP:oxaloacetate carboxy-lyase (adding GTP;phosphoenolpyruvate-forming) (EC 4.1.1.32), encoded by SM11_chr3509.
- H(+) + CO(2) + reduced ferredoxin + acetyl-CoA(4-) <-> CoA + oxidized ferredoxin + pyruvate in the intracellular. pyruvate:ferredoxin 2-oxidoreductase (CoA-acetylating) (EC 1.2.7.-, 1.2.7.1), encoded by SM11_chr2118 or SM11_chr2121 or SM11_chr2122 or SM11_chr2123 or SM11_chr3107 or SM11_chr3227.
- pyruvate + ATP <-> H(+) + ADP + phosphoenolpyruvate in the intracellular. ATP:pyruvate 2-O-phosphotransferase (EC 2.7.1.40), encoded by SM11_chr2954 or SM11_chr2499.
- H2O + phosphoenolpyruvate <-> 2-phospho-D-glycerate in the intracellular. 2-phospho-D-glycerate hydro-lyase (phosphoenolpyruvate-forming) (EC 4.2.1.11), encoded by SM11_chr2125.
- 3-phospho-D-glycerate <-> 2-phospho-D-glycerate in the intracellular. 2-Phospho-D-glycerate 2,3-phosphomutase (EC 5.4.2.1, 5.4.2.4), encoded by SM11_chr0554 or SM11_chr3636 or SM11_pC1521.
- H(+) + CO(2) + phosphoenolpyruvate + IDP <-> ITP(3-) + oxaloacetate in the intracellular. ITP:oxaloacetate carboxy-lyase (adding ITP; phosphoenolpyruvate-forming) (EC 4.1.1.32, 4.1.1.49), encoded by SM11_chr3509.
- H(+) + NADH(2-) + pyruvate <-> (S)-lactate + NAD(+) in the intracellular. (S)-Lactate:NAD+ oxidoreductase (EC 1.1.1.27), encoded by SM11_chr0088 or SM11_chr0965 or SM11_pD0456.
- H(+) + NADH(2-) + acetaldehyde <-> ethanol + NAD(+) in the intracellular. ethanol:NAD+ oxidoreductase (EC 1.1.1.1, 1.1.1.6, 1.1.1.71, 1.1.1.78), encoded by SM11_chr2178 or SM11_pC1351 or SM11_pD1433.
- H(+) + NADPH + acetaldehyde <-> ethanol + NADP(+) in the intracellular. Ethanol:NADP+ oxidoreductase (EC 1.1.1.1, 1.1.1.184, 1.1.1.191, 1.1.1.2, 1.1.1.21, 1.1.1.215, 1.1.1.263, 1.1.1.265, 1.1.1.283, 1.1.1.71, 1.1.1.72, 1.1.1.79, 1.1.1.91), encoded by SM11_chr2178 or SM11_pC1351 or SM11_pD1433.
- 2 H(+) + 2 ferrocytochrome c + acetaldehyde <-> 2 ferricytochrome c + ethanol in the intracellular. ethanol:cytochrome c oxidoreductase (EC 1.1.2.8), encoded by SM11_chr2178 or SM11_pC1351 or SM11_pD1433.
- 2 H(+) + 2 a reduced cytochrome cL + acetaldehyde <-> ethanol + 2 Cytochrome cL in the intracellular. ethanol:cytochrome c oxidoreductase (EC 1.1.2.7), encoded by SM11_chr2178 or SM11_pC1351 or SM11_pD1433.
- H(+) + NADH(2-) + Enzyme N6-(lipoyl)lysine <-> dihydrolipoylprotein + NAD(+) in the intracellular. enzyme N6-(dihydrolipoyl)lysine:NAD+ oxidoreductase (EC 1.8.1.4), encoded by SM11_chr2118 or SM11_chr3107 or SM11_chr3227 or SM11_chr3231 or SM11_chr3232 or SM11_pD0028 or SM11_chr3104 or SM11_chr3105 or SM11_chr3106 or SM11_pD0027 or SM11_chr2121 or SM11_chr2122 or SM11_chr2123.
- H2O + D-fructofuranose 1,6-bisphosphate(4-) <-> beta-D-fructofuranose 6-phosphate(2-) + phosphate in the intracellular. D-Fructose-1,6-bisphosphate 1-phosphohydrolase (EC 3.1.3.11), encoded by SM11_pD1408.
- beta-D-fructofuranose 6-phosphate(2-) <-> alpha-D-glucose 6-phosphate(2-) in the intracellular. alpha-D-Glucose 6-phosphate ketol-isomerase (EC 5.3.1.9), encoded by SM11_chr0123 or SM11_chr2708 or SM11_pD0449.
- alpha-D-glucose 6-phosphate(2-) <-> alpha-D-glucose 1-phosphate(2-) in the intracellular. alpha-D-Glucose 1-phosphate 1,6-phosphomutase (EC 5.4.2.10, 5.4.2.2, 5.4.2.5, 5.4.2.6, 5.4.2.8), encoded by SM11_chr3014.
- alpha-D-glucose 6-phosphate(2-) <-> beta-D-glucose 6-phosphate(2-) in the intracellular. alpha-D-Glucose 6-phosphate ketol-isomerase (EC 5.1.3.15, 5.3.1.9), encoded by SM11_chr0123 or SM11_chr2708 or SM11_pD0449.
- beta-D-fructofuranose 6-phosphate(2-) <-> beta-D-glucose 6-phosphate(2-) in the intracellular. D-glucose-6-phosphate aldose-ketose-isomerase (EC 5.3.1.9), encoded by SM11_chr0123 or SM11_chr2708 or SM11_pD0449.
- H(+) + beta-D-glucose 6-phosphate(2-) + ADP <-> beta-D-glucose + ATP in the intracellular. ATP:beta-D-glucose 6-phosphotransferase (EC 2.7.1.1, 2.7.1.2), encoded by SM11_chr3633.
- beta-D-glucose <-> alpha-D-glucose in the intracellular. D-glucose 1-epimerase (EC 5.1.3.3), encoded by SM11_chr3306.
- H(+) + alpha-D-glucose 6-phosphate(2-) + ADP <-> ATP + alpha-D-glucose in the intracellular. ATP:alpha-D-glucose 6-phosphotransferase (EC 2.7.1.1, 2.7.1.2), encoded by SM11_chr3633.
- H2O + alpha-D-glucose 6-phosphate(2-) <-> phosphate + alpha-D-glucose in the intracellular. alpha-D-Glucose 6-phosphate phosphohydrolase (EC 3.1.3.9), encoded by SM11_chr3633.
- an oligophosphate + alpha-D-glucose <-> an oligophosphate + alpha-D-glucose 6-phosphate(2-) in the intracellular. Polyphosphate:D-glucose 6-phosphotransferase (EC 2.7.1.63), encoded by SM11_chr3633.
- beta-D-glucose + an oligophosphate <-> an oligophosphate + beta-D-glucose 6-phosphate(2-) in the intracellular. Polyphosphate:D-glucose 6-phosphotransferase (EC 2.7.1.63), encoded by SM11_chr3633.
- H2O + arbutin 6-phosphate <-> hydroquinone + beta-D-glucose 6-phosphate(2-) in the intracellular. Arbutin 6-phosphate glucohydrolase (EC 3.2.1.86), encoded by SM11_pD0328.
- H2O + salicin-6-phosphate <-> salicyl alcohol + beta-D-glucose 6-phosphate(2-) in the intracellular. Salicin 6-phosphate glucohydrolase (EC 3.2.1.86), encoded by SM11_pD0328.
- H(+) + AMP + beta-D-glucose 6-phosphate(2-) <-> beta-D-glucose + ADP in the intracellular. ADP:D-glucose 6-phosphotransferase (EC 2.7.1.147), encoded by SM11_chr3633.
- H(+) + AMP + alpha-D-glucose 6-phosphate(2-) <-> ADP + alpha-D-glucose in the intracellular. ADP:D-glucose 6-phosphotransferase (EC 2.7.1.147), encoded by SM11_chr3633.
- H(+) + D-fructofuranose 1,6-bisphosphate(4-) + ADP <-> ATP + beta-D-fructofuranose 6-phosphate(2-) in the intracellular. ATP:D-fructose-6-phosphate 1-phosphotransferase (EC 2.7.1.11), encoded by SM11_pD1408.
- H(+) + AMP + D-fructofuranose 1,6-bisphosphate(4-) <-> ADP + beta-D-fructofuranose 6-phosphate(2-) in the intracellular. ADP:D-fructose-6-phosphate 1-phosphotransferase (EC 2.7.1.146), encoded by SM11_pD1408.
- 3-phosphonato-D-glyceroyl phosphate(4-) + ADP <-> 3-phospho-D-glycerate + ATP in the intracellular. ATP:3-phospho-D-glycerate 1-phosphotransferase (EC 2.7.2.3), encoded by SM11_chr2929.